Model Exported from COBRA Toolbox (hongzhonglu/digital_cell_course): Reactions with no subsystem (part 10 of 15)
Organism: Saccharomyces cerevisiae S288C
3275 reactions and 699 genes.

reaction | equation | compartment | EC | gene rule | PMID
r_1095_1_fwd: yUMP synthetase | uracil + ribose-5-phosphate + 1.53425e-05 YFL001W → H2O + pseudouridine 5'-phosphate | cytoplasm | - | DEG1 [YFL001W] | -
r_1095_1_rvs: yUMP synthetase | H2O + pseudouridine 5'-phosphate + 9.39417e-06 YFL001W → uracil + ribose-5-phosphate | cytoplasm | - | DEG1 [YFL001W] | -
r_1095_2_fwd: yUMP synthetase | uracil + ribose-5-phosphate + 2.5743e-06 YGL063W → H2O + pseudouridine 5'-phosphate | cytoplasm | - | PUS2 [YGL063W] | -
r_1095_2_rvs: yUMP synthetase | H2O + pseudouridine 5'-phosphate + 7.1173e-05 YGL063W → uracil + ribose-5-phosphate | cytoplasm | - | PUS2 [YGL063W] | -
r_1095_3_fwd: yUMP synthetase | uracil + ribose-5-phosphate + 4.4465e-06 YNL292W → H2O + pseudouridine 5'-phosphate | cytoplasm | - | PUS4 [YNL292W] | -
r_1095_3_rvs: yUMP synthetase | H2O + pseudouridine 5'-phosphate + 0.00027916 YNL292W → uracil + ribose-5-phosphate | cytoplasm | - | PUS4 [YNL292W] | -
r_1095_4_fwd: yUMP synthetase | uracil + ribose-5-phosphate + 6.68019e-06 YPL212C → H2O + pseudouridine 5'-phosphate | cytoplasm | - | PUS1 [YPL212C] | -
r_1095_4_rvs: yUMP synthetase | H2O + pseudouridine 5'-phosphate + 0.000159411 YPL212C → uracil + ribose-5-phosphate | cytoplasm | - | PUS1 [YPL212C] | -
r_2031: pyrimidine-nucleoside phosphorylase (uracil) | phosphate + uridine ⇌ uracil + alpha-D-ribose 1-phosphate(2-) | cytoplasm | - | - | -
r_1084_2_rvs: UTP-glucose-1-phosphate uridylyltransferase | UDP-D-glucose + diphosphate + 0.000327072 YKL035W → H+ + UTP + D-glucose 1-phosphate | cytoplasm | - | UGP1 [YKL035W] | -
r_0534_3: hexokinase (D-glucose:ATP) | ATP + D-glucose + 2.40087e-06 YFR053C → H+ + ADP + D-glucose 6-phosphate | cytoplasm | - | HXK1 [YFR053C] | -
r_0534_4: hexokinase (D-glucose:ATP) | ATP + D-glucose + 3.48933e-06 YGL253W → H+ + ADP + D-glucose 6-phosphate | cytoplasm | - | HXK2 [YGL253W] | -
r_0534_5: hexokinase (D-glucose:ATP) | ATP + D-glucose + 0.000156027 YDR516C → H+ + ADP + D-glucose 6-phosphate | cytoplasm | - | EMI2 [YDR516C] | -
r_4317_rvs: sucrose glucohydrolase | D-glucose + D-fructose + 8.91384e-06 YOL157C → H2O + sucrose | cytoplasm | - | IMA2 [YOL157C] | -
r_4317_fwd: sucrose glucohydrolase | H2O + sucrose + 1.00481e-05 YOL157C → D-glucose + D-fructose | cytoplasm | - | IMA2 [YOL157C] | -
r_0533_1: hexokinase (D-fructose:ATP) | ATP + D-fructose + 0.000162726 YLR446W → H+ + ADP + D-fructose 6-phosphate | cytoplasm | - | NGK1 [YLR446W] | -
r_0533_2: hexokinase (D-fructose:ATP) | ATP + D-fructose + 0.000133484 YFR053C → H+ + ADP + D-fructose 6-phosphate | cytoplasm | - | HXK1 [YFR053C] | -
r_0533_3: hexokinase (D-fructose:ATP) | ATP + D-fructose + 3.45726e-05 YGL253W → H+ + ADP + D-fructose 6-phosphate | cytoplasm | - | HXK2 [YGL253W] | -
r_4183_1_rvs: D-Mannitol:NAD+ 2-oxidoreductase | H+ + NADH + D-fructose + 6.02333e-06 YEL070W → NAD + Mannitol | cytoplasm | - | DSF1 [YEL070W] | -
r_4183_1_fwd: D-Mannitol:NAD+ 2-oxidoreductase | NAD + Mannitol + 8.61214e-06 YEL070W → H+ + NADH + D-fructose | cytoplasm | - | DSF1 [YEL070W] | -
r_4183_2_rvs: D-Mannitol:NAD+ 2-oxidoreductase | H+ + NADH + D-fructose + 4.51624e-06 YNR073C → NAD + Mannitol | cytoplasm | - | MAN2 [YNR073C] | -
r_4183_2_fwd: D-Mannitol:NAD+ 2-oxidoreductase | NAD + Mannitol + 1.96667e-05 YNR073C → H+ + NADH + D-fructose | cytoplasm | - | MAN2 [YNR073C] | -
r_4283: ATP:D-fructose 6-phosphotransferase | ATP + D-fructose + 1.93957e-05 YLR446W → H+ + ADP + beta-D-Fructose 6-phosphate | cytoplasm | - | NGK1 [YLR446W] | -
r_4282: ATP:D-fructose-6-phosphate 2-phosphotransferase | ATP + beta-D-Fructose 6-phosphate + 4.39099e-06 YLR345W → H+ + ADP + beta-D-fructose 2,6-bisphosphate | cytoplasm | - | YLR345W | -
r_4318_rvs: Isomaltose 6-alpha-D-glucanohydrolase | D-glucose + alpha-D-Glucose + 1.45168e-05 YOL157C → H2O + Isomaltose | cytoplasm | - | IMA2 [YOL157C] | -
r_4318_fwd: Isomaltose 6-alpha-D-glucanohydrolase | H2O + Isomaltose + 5.55546e-06 YOL157C → D-glucose + alpha-D-Glucose | cytoplasm | - | IMA2 [YOL157C] | -
r_4319_rvs: Dextrin 6-alpha-D-glucanohydrolase | 2 D-glucose + 7.26004e-06 YOL157C → 2 H2O + Dextrin | cytoplasm | - | IMA2 [YOL157C] | -
r_4319_fwd: Dextrin 6-alpha-D-glucanohydrolase | 2 H2O + Dextrin → 2 D-glucose | cytoplasm | - | IMA2 [YOL157C] | -
r_4390: beta-glucosidase (methyl-alpha-D-glucoside) | H2O + methyl alpha-D-glucopyranoside ⇌ D-glucose + methanol | cytoplasm | - | - | -
r_4285: ATP:alpha-D-glucose 6-phosphotransferase | ATP + alpha-D-Glucose + 0.000255509 YLR446W → H+ + ADP + alpha-D-Glucose 6-phosphate | cytoplasm | - | NGK1 [YLR446W] | -
r_4288_fwd: alpha-D-Glucose 6-phosphate ketol-isomerase | alpha-D-Glucose 6-phosphate + 3.66334e-09 YMR099C → beta-D-Glucose 6-phosphate | cytoplasm | - | YMR099C | -
r_4288_rvs: alpha-D-Glucose 6-phosphate ketol-isomerase | beta-D-Glucose 6-phosphate + 7.61345e-08 YMR099C → alpha-D-Glucose 6-phosphate | cytoplasm | - | YMR099C | -
r_4338_rvs: Oligo-1,6-glucosidase IMA2 (EC 3.2.1.10) (Alpha-glucosidase) (Isomaltase 2) | 2 alpha-D-Glucose + 1.20539e-05 YOL157C → H2O + Starch | cytoplasm | - | IMA2 [YOL157C] | -
r_4338_fwd: Oligo-1,6-glucosidase IMA2 (EC 3.2.1.10) (Alpha-glucosidase) (Isomaltase 2) | H2O + Starch → 2 alpha-D-Glucose | cytoplasm | - | IMA2 [YOL157C] | -
r_4586: stachyose synthase | sucrose + stachyose → 2 raffinose | cytoplasm | - | - | -
r_0890_rvs: phosphoglucosamine mutase | alpha-D-glucosamine 6-phosphate + 7.06257e-05 YEL058W → alpha-D-glucosamine 1-phosphate | cytoplasm | - | PCM1 [YEL058W] | -
r_0890_fwd: phosphoglucosamine mutase | alpha-D-glucosamine 1-phosphate + 1.57261e-05 YEL058W → alpha-D-glucosamine 6-phosphate | cytoplasm | - | PCM1 [YEL058W] | -
r_1050_2_fwd: transketolase 2 | D-erythrose 4-phosphate + D-xylulose 5-phosphate + 5.42689e-05 YPR074C → D-fructose 6-phosphate + glyceraldehyde 3-phosphate | cytoplasm | - | TKL1 [YPR074C] | -
r_0887_1: phosphofructokinase (s7p) | ATP + sedoheptulose 7-phosphate + 4.59758e-06 YMR205C → H+ + ADP + sedoheptulose 1,7-bisphosphate | cytoplasm | - | PFK2 [YMR205C] | -
r_2126: sedoheptulose bisphosphatase | H2O + sedoheptulose 1,7-bisphosphate + 5.37003e-06 YKR043C → phosphate + sedoheptulose 7-phosphate | cytoplasm | - | SHB17 [YKR043C] | -
r_0887_2: phosphofructokinase (s7p) | ATP + sedoheptulose 7-phosphate + 1.18165e-05 YMR205C + 1.18165e-05 YGR240C → H+ + ADP + sedoheptulose 1,7-bisphosphate | cytoplasm | - | PFK1 [YGR240C] and PFK2 [YMR205C] | -
r_4573: 3-Oxopropanoate:NAD+ oxidoreductase (decarboxylating, CoA-acetylating) | NAD + CoA + 3-oxopropanoate → NADH + acetyl-CoA + CO2 | cytoplasm | - | - | -
r_0716_1: malate synthase | H2O + acetyl-CoA + glyoxylate + 5.09336e-06 YIR031C → H+ + CoA + (S)-malate | cytoplasm | - | DAL7 [YIR031C] | -
r_0716_2: malate synthase | H2O + acetyl-CoA + glyoxylate + 5.54974e-05 YNL117W → H+ + CoA + (S)-malate | cytoplasm | - | MLS1 [YNL117W] | -
r_0992_1: serine O-acetyltransferase | acetyl-CoA + L-serine + 0.000302063 YDL040C + 0.000302063 YGR147C + 0.000302063 YHR013C → CoA + O-acetyl-L-serine | cytoplasm | - | NAT1 [YDL040C] and NAT2 [YGR147C] and ARD1 [YHR013C] | -
r_0992_2: serine O-acetyltransferase | acetyl-CoA + L-serine + 4.54313e-05 YDL040C + 4.54313e-05 YGR147C → CoA + O-acetyl-L-serine | cytoplasm | - | NAT1 [YDL040C] and NAT2 [YGR147C] | -
r_2141: fatty-acyl-CoA synthase (n-C18:0CoA) | 24 H+ + 16 NADPH + acetyl-CoA + 8 malonyl-CoA + 8.78039e-05 YKL182W + 8.78039e-05 YPL231W → 8 H2O + 16 NADP(+) + 8 CoA + 8 CO2 + stearoyl-CoA | cytoplasm | - | FAS1 [YKL182W] and FAS2 [YPL231W] | -
r_2223: fatty acyl-CoA transport via ABC system (C18:0) | H2O [cytoplasm] + ATP [cytoplasm] + stearoyl-CoA [cytoplasm] + 4.16346e-06 YKL188C [cytoplasm] + 4.16346e-06 YPL147W [cytoplasm] → H+ [cytoplasm] + phosphate [cytoplasm] + ADP [cytoplasm] + stearoyl-CoA [peroxisome] | several | - | PXA2 [YKL188C] and PXA1 [YPL147W] | -
r_1739: diamine transaminase | acetyl-CoA + spermine + 6.67608e-05 YDR071C → H+ + CoA + N(1)-acetylspermine | cytoplasm | - | PAA1 [YDR071C] | -
r_0936: poylamine oxidase | H2O + oxygen + N(1)-acetylspermine + 3.59713e-05 YMR020W → 3-aminopropanal + hydrogen peroxide + N(1)-acetylspermidine | cytoplasm | - | FMS1 [YMR020W] | -
r_0172_1: aldehyde dehydrogenase (3-aminopropanal, NAD) | NAD + H2O + 3-aminopropanal + 1.44289e-05 YMR110C → 2 H+ + NADH + beta-alanine | cytoplasm | - | HFD1 [YMR110C] | -
r_0843: pantothenate synthase | (R)-pantoate + ATP + beta-alanine + 8.67958e-05 YIL145C → H+ + AMP + diphosphate + (R)-pantothenate | cytoplasm | - | PAN6 [YIL145C] | -
r_0842: pantothenate kinase | ATP + (R)-pantothenate + 0.00818099 YDR531W → H+ + ADP + (R)-4'-phosphopantothenic acid | cytoplasm | - | CAB1 [YDR531W] | -
r_0172_2: aldehyde dehydrogenase (3-aminopropanal, NAD) | NAD + H2O + 3-aminopropanal + 6.0034e-05 YMR169C → 2 H+ + NADH + beta-alanine | cytoplasm | - | ALD3 [YMR169C] | -
r_0172_3: aldehyde dehydrogenase (3-aminopropanal, NAD) | NAD + H2O + 3-aminopropanal + 5.55989e-05 YMR170C → 2 H+ + NADH + beta-alanine | cytoplasm | - | ALD2 [YMR170C] | -
r_0929: polyamine oxidase | H2O + oxygen + N(1)-acetylspermidine + 9.29477e-05 YMR020W → 3-aminopropanal + hydrogen peroxide + N-acetylputrescine | cytoplasm | - | FMS1 [YMR020W] | -
r_2050: spermidine acetyltransferase | acetyl-CoA + spermidine → H+ + CoA + N(1)-acetylspermidine | cytoplasm | - | - | -
r_4340_fwd: D-amino-acid N-acetyltransferase HPA3 (DNT) (EC 2.3.1.36) (EC 2.3.1.48) (Histone and other protein acetyltransferase 3) | acetyl-CoA + [protein]-L-lysine + 0.000592787 YEL066W → H+ + CoA + [protein]-N(6)-acetyl-L-lysine | cytoplasm | - | HPA3 [YEL066W] | -
r_4340_rvs: D-amino-acid N-acetyltransferase HPA3 (DNT) (EC 2.3.1.36) (EC 2.3.1.48) (Histone and other protein acetyltransferase 3) | H+ + CoA + [protein]-N(6)-acetyl-L-lysine → acetyl-CoA + [protein]-L-lysine | cytoplasm | - | HPA3 [YEL066W] | -
r_4380: Amino-Acid N-Acetyltransferase | H+ + CoA + N-acetyl-L-cysteine ⇌ acetyl-CoA + L-cysteine | cytoplasm | - | - | -
r_4690_1: alcohol acetyltransferase (methionol) | acetyl-CoA + methionol + 0.000113748 YGR177C → CoA + methionyl acetate | cytoplasm | - | ATF2 [YGR177C] | -
r_4690_2: alcohol acetyltransferase (methionol) | acetyl-CoA + methionol + 5.95851e-05 YOR377W → CoA + methionyl acetate | cytoplasm | - | ATF1 [YOR377W] | -
r_4690_3: alcohol acetyltransferase (methionol) | acetyl-CoA + methionol + 6.15026e-05 YGR015C → CoA + methionyl acetate | cytoplasm | - | EAT1 [YGR015C] | -
r_4575: 3-oxopropanoate carboxy-lyase | H+ + 3-oxopropanoate → CO2 + acetaldehyde | cytoplasm | - | - | -
r_0711: lysyl-tRNA synthetase | ATP + L-lysine + tRNA(Lys) + 3.70566e-05 YDR037W → AMP + diphosphate + Lys-tRNA(Lys) | cytoplasm | - | KRS1 [YDR037W] | -
r_1089: valyl-tRNA synthetase | ATP + L-valine + tRNA(Val) + 4.3581e-05 YGR094W → AMP + diphosphate + Val-tRNA(Val) | cytoplasm | - | VAS1 [YGR094W] | -
r_4577: Dihydroxy-acid dehydratase, mitochondrial | H2O + 3-methyl-2-oxobutanoate → 2,3-dihydroxy-3-methylbutanoate | cytoplasm | - | - | -
r_0917: phosphoserine phosphatase (L-serine) | H2O + 3-phospho-serine + 7.50897e-06 YGR208W → phosphate + L-serine | cytoplasm | - | SER2 [YGR208W] | -
r_0689: L-serine deaminase | L-serine + 5.99437e-05 YCL064C → pyruvate + ammonium | cytoplasm | - | CHA1 [YCL064C] | -
r_0995_1: seryl-tRNA synthetase | ATP + L-serine + tRNA(Ser) + 0.000106 YDR023W → AMP + diphosphate + Ser-tRNA(Ser) | cytoplasm | - | SES1 [YDR023W] | -
r_0995_2: seryl-tRNA synthetase | ATP + L-serine + tRNA(Ser) + 0.000506634 YHR011W → AMP + diphosphate + Ser-tRNA(Ser) | cytoplasm | - | DIA4 [YHR011W] | -
r_0665: isoleucyl-tRNA synthetase | ATP + L-isoleucine + tRNA(Ile) + 1.29031e-05 YBL076C → AMP + diphosphate + Ile-tRNA(Ile) | cytoplasm | - | ILS1 [YBL076C] | -
r_1066: tyrosyl-tRNA synthetase | ATP + L-tyrosine + tRNA(Tyr) + 6.9058e-05 YGR185C → AMP + diphosphate + Tyr-tRNA(Tyr) | cytoplasm | - | TYS1 [YGR185C] | -
r_2118: tryptophan transaminase | L-tryptophan + keto-phenylpyruvate + 2.76485e-05 YHR137W → indole-3-pyruvate + L-phenylalanine | cytoplasm | - | ARO9 [YHR137W] | -
r_2113: spontaneous kynurenic acid to quinaldic acid | 2 H+ + NADPH + kynurenic acid → H2O + NADP(+) + quinaldic acid | cytoplasm | - | - | -
r_4206_rvs: threo-3-hydroxy-L-aspartate ammonia-lyase | ammonium + oxaloacetate + 0.000461901 YKL218C → Threo-3-hydroxy-L-aspartate | cytoplasm | - | SRY1 [YKL218C] | -
r_4206_fwd: threo-3-hydroxy-L-aspartate ammonia-lyase | Threo-3-hydroxy-L-aspartate + 3.88492e-05 YKL218C → ammonium + oxaloacetate | cytoplasm | - | SRY1 [YKL218C] | -
r_4410: 3-oxalomalate glyoxylate-lyase (oxaloacetate-forming) | 3-oxalomalate(3-) ⇌ glyoxylate + oxaloacetate | cytoplasm | - | - | -
r_4315_rvs: Glycolate:NAD+ oxidoreductase | H+ + NADH + glyoxylate + 0.00035622 YNL274C → NAD + glycolate | cytoplasm | - | GOR1 [YNL274C] | -
r_4315_fwd: Glycolate:NAD+ oxidoreductase | NAD + glycolate + 1.7069e-05 YNL274C → H+ + NADH + glyoxylate | cytoplasm | - | GOR1 [YNL274C] | -
r_4571: seed:rxn00681 | H+ + CoA + 2-hydroxyglutarate ⇌ H2O + glyoxylate + propionyl-CoA | cytoplasm | - | - | -
r_4582: malate/beta-methylmalate synthase | H2O + glyoxylate + propionyl-CoA → H+ + CoA + (2R,3S)-3-methylmalate | cytoplasm | - | - | -
r_4581: (2R,3S)-3-methylmalate:NAD+ oxidoreductase | NAD + (2R,3S)-3-methylmalate → NADH + CO2 + 2-oxobutanoate | cytoplasm | - | - | -
r_4274_1: O-Succinyl-L-homoserine succinate-lyase (deaminating; 2-oxobutanoate-forming) | H2O + O-succinyl-L-homoserine + 9.48582e-06 YLL058W → H+ + ammonium + 2-oxobutanoate + succinate | cytoplasm | - | HSU1 [YLL058W] | -
r_4274_2: O-Succinyl-L-homoserine succinate-lyase (deaminating; 2-oxobutanoate-forming) | H2O + O-succinyl-L-homoserine + 1.90318e-05 YML082W → H+ + ammonium + 2-oxobutanoate + succinate | cytoplasm | - | YML082W | -
r_4484_3_fwd: O4-succinyl-L-homoserine:hydrogen sulfide S-(3-amino-3-carboxypropyl)transferase; O-succinyl-L-homoserine succinate-lyase (adding hydrogen sulfide) | hydrogen sulfide + O-succinyl-L-homoserine + 4.26223e-05 YML082W → L-homocysteine + succinate | cytoplasm | - | YML082W | -
r_0537: histidinol-phosphatase | H2O + L-histidinol phosphate + 0.000130186 YFR025C → phosphate + L-histidinol | cytoplasm | - | HIS2 [YFR025C] | -
r_0536: histidinol dehydrogenase | 2 NAD + H2O + L-histidinol + 1.19422e-05 YCL030C → 3 H+ + 2 NADH + L-histidine | cytoplasm | - | HIS4 [YCL030C] | -
r_0539: histidyl-tRNA synthetase | ATP + L-histidine + tRNA(His) + 7.87158e-06 YPR033C → AMP + diphosphate + His-tRNA(His) | cytoplasm | - | HTS1 [YPR033C] | -
r_0278: chorismate mutase | chorismate + 6.09504e-07 YPR060C → prephenate | cytoplasm | - | ARO7 [YPR060C] | -
r_0938: prephenate dehydratase | H+ + prephenate + 0.000123362 YNL316C → H2O + CO2 + keto-phenylpyruvate | cytoplasm | - | PHA2 [YNL316C] | -
r_1685: chorismate pyruvate lyase | chorismate → pyruvate + 4-hydroxybenzoate | cytoplasm | - | - | -
r_0249: CAAX farnesyltransferase | 4-hydroxybenzoate + nonaprenyl diphosphate + 0.000105285 YDL090C + 0.000105285 YKL019W → diphosphate + nonaprenyl 4-hydroxybenzoate | cytoplasm | - | RAM1 [YDL090C] and RAM2 [YKL019W] | -
r_0366_1_rvs: enolase | H2O + phosphoenolpyruvate + 1.26902e-05 YPL281C → 2-phospho-D-glyceric acid | cytoplasm | - | ERR2 [YPL281C] | - Closed in the default model.
r_0366_1_fwd: enolase | 2-phospho-D-glyceric acid + 5.07803e-06 YPL281C → H2O + phosphoenolpyruvate | cytoplasm | - | ERR2 [YPL281C] | - Closed in the default model.
r_0366_2_rvs: enolase | H2O + phosphoenolpyruvate + 9.23333e-06 YGR254W → 2-phospho-D-glyceric acid | cytoplasm | - | ENO1 [YGR254W] | -
r_0366_2_fwd: enolase | 2-phospho-D-glyceric acid + 8.03765e-06 YGR254W → H2O + phosphoenolpyruvate | cytoplasm | - | ENO1 [YGR254W] | -
r_0366_3_rvs: enolase | H2O + phosphoenolpyruvate + 1.603e-05 YHR174W → 2-phospho-D-glyceric acid | cytoplasm | - | ENO2 [YHR174W] | -
r_0366_3_fwd: enolase | 2-phospho-D-glyceric acid + 1.20449e-05 YHR174W → H2O + phosphoenolpyruvate | cytoplasm | - | ENO2 [YHR174W] | -
r_0366_4_rvs: enolase | H2O + phosphoenolpyruvate + 5.60598e-06 YMR323W → 2-phospho-D-glyceric acid | cytoplasm | - | ERR3 [YMR323W] | -
r_0366_4_fwd: enolase | 2-phospho-D-glyceric acid + 2.26668e-06 YMR323W → H2O + phosphoenolpyruvate | cytoplasm | - | ERR3 [YMR323W] | -
r_0366_5_rvs: enolase | H2O + phosphoenolpyruvate + 4.11758e-06 YOR393W → 2-phospho-D-glyceric acid | cytoplasm | - | ERR1 [YOR393W] | - Closed in the default model.
r_0366_5_fwd: enolase | 2-phospho-D-glyceric acid + 9.10721e-06 YOR393W → H2O + phosphoenolpyruvate | cytoplasm | - | ERR1 [YOR393W] | - Closed in the default model.
r_0962_1: pyruvate kinase | H+ + phosphoenolpyruvate + ADP + 7.39914e-06 YAL038W → pyruvate + ATP | cytoplasm | - | CDC19 [YAL038W] | -
r_0962_2: pyruvate kinase | H+ + phosphoenolpyruvate + ADP + 2.70473e-06 YOR347C → pyruvate + ATP | cytoplasm | - | PYK2 [YOR347C] | -
r_0893_1_rvs: phosphoglycerate mutase | 2-phospho-D-glyceric acid + 0.000414697 YOR283W → 3-phosphonato-D-glycerate(3-) | cytoplasm | - | YOR283W | -
r_0891_1: phosphoglycerate dehydrogenase | NAD + 3-phosphonato-D-glycerate(3-) + 3.88606e-05 YER081W → H+ + NADH + 3-phospho-hydroxypyruvate | cytoplasm | - | SER3 [YER081W] | -
r_0891_2: phosphoglycerate dehydrogenase | NAD + 3-phosphonato-D-glycerate(3-) + 6.08591e-05 YIL074C → H+ + NADH + 3-phospho-hydroxypyruvate | cytoplasm | - | SER33 [YIL074C] | -
r_0892_rvs: phosphoglycerate kinase | ATP + 3-phosphonato-D-glycerate(3-) + 1.50986e-06 YCR012W → ADP + 1,3-bisphospho-D-glycerate | cytoplasm | - | PGK1 [YCR012W] | -
r_0892_fwd: phosphoglycerate kinase | ADP + 1,3-bisphospho-D-glycerate + 7.8338e-07 YCR012W → ATP + 3-phosphonato-D-glycerate(3-) | cytoplasm | - | PGK1 [YCR012W] | -
r_0893_1_fwd: phosphoglycerate mutase | 3-phosphonato-D-glycerate(3-) + 0.000100111 YOR283W → 2-phospho-D-glyceric acid | cytoplasm | - | YOR283W | -
r_0893_2_rvs: phosphoglycerate mutase | 2-phospho-D-glyceric acid + 2.78759e-05 YKL152C → 3-phosphonato-D-glycerate(3-) | cytoplasm | - | GPM1 [YKL152C] | -
r_0893_2_fwd: phosphoglycerate mutase | 3-phosphonato-D-glycerate(3-) + 8.44586e-07 YKL152C → 2-phospho-D-glyceric acid | cytoplasm | - | GPM1 [YKL152C] | -
r_0701: leucyl-tRNA synthetase | ATP + L-leucine + tRNA(Leu) + 8.05766e-06 YPL160W → AMP + diphosphate + Leu-tRNA(Leu) | cytoplasm | - | CDC60 [YPL160W] | -
r_1026: sulfate adenylyltransferase (ADP) | H+ + ADP + sulphate + 0.0020934 YCL050C → phosphate + 5'-adenylyl sulfate | cytoplasm | - | APA1 [YCL050C] | -
r_4599: ion pseudoreaction | 3.04e-05 iron(2+) + 0.02 sulphate + 0.00363 potassium + 0.00397 sodium + 0.00129 chloride + 0.00273 Mn(2+) + 0.000748 Zn(2+) + 0.000217 Ca(2+) + 0.00124254 Mg(2+) + 0.000659 Cu2(+) → ion | cytoplasm | - | - | -
r_1092: xylitol dehydrogenase (D-xyulose-forming) | NAD + xylitol + 1.93701e-05 YLR070C → H+ + NADH + D-xylulose | cytoplasm | - | XYL2 [YLR070C] | -
r_1094: xylulokinase | ATP + D-xylulose + 0.000166899 YGR194C → H+ + ADP + D-xylulose 5-phosphate | cytoplasm | - | XKS1 [YGR194C] | -
r_0997: shikimate kinase | ATP + shikimate + 2.9432e-06 YDR127W → H+ + 3-phosphoshikimic acid + ADP | cytoplasm | - | ARO1 [YDR127W] | -
r_2027: pyridoxamine phosphatase | H2O + pyridoxamine 5'-phosphate → phosphate + pyridoxamine | cytoplasm | - | - | -
r_2025: pyridoxal kinase | ATP + pyridoxal + 2.3718e-05 YNR027W → H+ + ADP + pyridoxal 5'-phosphate | cytoplasm | - | BUD17 [YNR027W] | -
r_4330_rvs: Pyridoxine:NADP+ 4-oxidoreductase | H+ + NADPH + pyridoxal + 4.19944e-06 YPR127W → NADP(+) + pyridoxine | cytoplasm | - | YPR127W | -
r_0956: pyridoxine oxidase | oxygen + pyridoxine + 0.000351938 YBR035C → hydrogen peroxide + pyridoxal | cytoplasm | - | PDX3 [YBR035C] | -
r_2029: pyridoxine kinase | ATP + pyridoxine + 6.47388e-05 YEL029C → H+ + ADP + pyridoxine 5'-phosphate | cytoplasm | - | BUD16 [YEL029C] | -
r_0955: pyridoxine 5'-phosphate oxidase | oxygen + pyridoxine 5'-phosphate + 0.000153042 YBR035C → hydrogen peroxide + pyridoxal 5'-phosphate | cytoplasm | - | PDX3 [YBR035C] | -
r_0168_2: aldehyde dehydrogenase (2-methylbutanol, NADP) | H+ + NADPH + 2-methylbutanal + 1.25544e-05 YDR368W → NADP(+) + 2-methylbutanol | cytoplasm | - | YPR1 [YDR368W] | -
r_0168_3: aldehyde dehydrogenase (2-methylbutanol, NADP) | H+ + NADPH + 2-methylbutanal + 0.00164352 YMR318C → NADP(+) + 2-methylbutanol | cytoplasm | - | ADH6 [YMR318C] | -
r_0064_2: 3-methyl-2-oxopentanoate decarboxylase | H+ + (S)-3-methyl-2-oxopentanoate + 0.000130049 YGR087C → CO2 + 2-methylbutanal | cytoplasm | - | PDC6 [YGR087C] | -
r_0064_3: 3-methyl-2-oxopentanoate decarboxylase | H+ + (S)-3-methyl-2-oxopentanoate + 6.60672e-05 YLR044C → CO2 + 2-methylbutanal | cytoplasm | - | PDC1 [YLR044C] | -
r_0064_4: 3-methyl-2-oxopentanoate decarboxylase | H+ + (S)-3-methyl-2-oxopentanoate + 0.00015534 YLR134W → CO2 + 2-methylbutanal | cytoplasm | - | PDC5 [YLR134W] | -
r_0731: methylenetetrahydrofolate dehydrogenase (NAD) | NAD + 5,10-methylenetetrahydrofolate + 6.55767e-05 YKR080W → NADH + 5,10-methenyl-THF | cytoplasm | - | MTD1 [YKR080W] | -
r_0564: imidazoleglycerol-phosphate dehydratase | D-erythro-1-(imidazol-4-yl)glycerol 3-phosphate + 5.34036e-05 YOR202W → H2O + 3-(imidazol-4-yl)-2-oxopropyl dihydrogen phosphate | cytoplasm | - | HIS3 [YOR202W] | -
r_1603: 4-amino-5-hydroxymethyl-2-methylpyrimidine synthetase | 5'-phosphoribosyl-5-aminoimidazole + 0.000151862 YFL058W → H+ + phosphate + 4-amino-5-hydroxymethyl-2-methylpyrimidine + glycolaldehyde | cytoplasm | - | THI5 [YFL058W] | -
r_2221: fatty acyl-CoA transport via ABC system (C16:0) | H2O [cytoplasm] + ATP [cytoplasm] + palmitoyl-CoA [cytoplasm] + 4.25856e-05 YKL188C [cytoplasm] + 4.25856e-05 YPL147W [cytoplasm] → H+ [cytoplasm] + phosphate [cytoplasm] + ADP [cytoplasm] + palmitoyl-CoA [peroxisome] | several | - | PXA2 [YKL188C] and PXA1 [YPL147W] | -
r_0676_rvs: L-allo-threonine dehydrogenase | H+ + NADPH + L-2-amino-3-oxobutanoate + 7.17751e-05 YMR226C → NADP(+) + L-allothreonine | cytoplasm | - | ORA1 [YMR226C] | -
r_0675: L-allo-threonine aldolase | L-allothreonine + 4.11241e-06 YEL046C → acetaldehyde + L-glycine | cytoplasm | - | GLY1 [YEL046C] | -
r_1872: L-2-amino-3-oxobutanoate decarboxylation (spontaneous) | H+ + L-2-amino-3-oxobutanoate → CO2 + aminoacetone | cytoplasm | - | - | -
r_0200: Aminoacetone:oxygen oxidoreductase(deaminating)(flavin-containing) | H2O + oxygen + aminoacetone → ammonium + hydrogen peroxide + methylglyoxal | cytoplasm | - | - | -
r_0209: arginyl-tRNA synthetase | ATP + L-arginine + tRNA(Arg) + 3.37865e-05 YDR341C → AMP + diphosphate + Arg-tRNA(Arg) | cytoplasm | - | YDR341C | -
r_4239_fwd: L-arginyl-tRNA(Arg):protein arginyltransferase | Arg-tRNA(Arg) + generic protein → H+ + tRNA(Arg) + L-Arginyl-protein | cytoplasm | - | ATE1 [YGL017W] | -
r_4239_rvs: L-arginyl-tRNA(Arg):protein arginyltransferase | H+ + tRNA(Arg) + L-Arginyl-protein → Arg-tRNA(Arg) + generic protein | cytoplasm | - | ATE1 [YGL017W] | -
r_1057: tryptophanyl-tRNA synthetase | ATP + L-tryptophan + tRNA(Trp) + 1.94505e-05 YOL097C → AMP + diphosphate + Trp-tRNA(Trp) | cytoplasm | - | WRS1 [YOL097C] | -
r_4219_rvs: D-aminoacyl-tRNA deacylase (DTD) (EC 3.1.1.96) (D-tyrosyl-tRNA(Tyr) deacylase) (Gly-tRNA(Ala) deacylase) (EC 3.1.1.-) | H+ + tRNA(Tyr) + D-tyrosine + 0.000192498 YDL219W → H2O + D-tyrosyl-tRNA(Tyr) | cytoplasm | - | DTD1 [YDL219W] | -
r_4219_fwd: D-aminoacyl-tRNA deacylase (DTD) (EC 3.1.1.96) (D-tyrosyl-tRNA(Tyr) deacylase) (Gly-tRNA(Ala) deacylase) (EC 3.1.1.-) | H2O + D-tyrosyl-tRNA(Tyr) → H+ + tRNA(Tyr) + D-tyrosine | cytoplasm | - | DTD1 [YDL219W] | -
r_0335_fwd: dethiobiotin synthase | CO2 + ATP + 7,8-diaminononanoate + 1.04617e-06 YNR057C → 3 H+ + phosphate + ADP + dethiobiotin | cytoplasm | - | BIO4 [YNR057C] | -
r_0229_fwd: biotin synthase | dethiobiotin + polysulphur + 0.000152105 YGR286C → 2 H+ + biotin | cytoplasm | - | BIO2 [YGR286C] | -
r_0229_rvs: biotin synthase | 2 H+ + biotin + 0.000123831 YGR286C → dethiobiotin + polysulphur | cytoplasm | - | BIO2 [YGR286C] | -
r_0335_rvs: dethiobiotin synthase | 3 H+ + phosphate + ADP + dethiobiotin + 1.97987e-06 YNR057C → CO2 + ATP + 7,8-diaminononanoate | cytoplasm | - | BIO4 [YNR057C] | -
r_0230: biotin-[acetyl-CoA-carboxylase] ligase | H+ + ATP + biotin + 9.49877e-05 YDL141W → diphosphate + biotinyl-5'-AMP | cytoplasm | - | BPL1 [YDL141W] | -
r_2305_rvs: cis-aconitate(3-) to isocitrate | isocitrate + 1.01964e-05 YLR304C → H2O + cis-aconitate | cytoplasm | - | ACO1 [YLR304C] | -
r_0303_rvs: citrate to cis-aconitate(3-), cytoplasmic | H2O + cis-aconitate + 1.62877e-07 YLR304C → citrate | cytoplasm | - | ACO1 [YLR304C] | -
r_0303_fwd: citrate to cis-aconitate(3-), cytoplasmic | citrate + 5.72495e-06 YLR304C → H2O + cis-aconitate | cytoplasm | - | ACO1 [YLR304C] | -
r_1009: spontaneous cis-aconitate(3-) to trans-aconitate | cis-aconitate ⇌ trans-aconitate | cytoplasm | - | - | -
r_2305_fwd: cis-aconitate(3-) to isocitrate | H2O + cis-aconitate + 1.88191e-06 YLR304C → isocitrate | cytoplasm | - | ACO1 [YLR304C] | -
r_0164_2: alcohol dehydrogenase (glycerol, NADP) | H+ + NADPH + D-glyceraldehyde + 1.7224e-05 YHR104W → NADP(+) + glycerol | cytoplasm | - | GRE3 [YHR104W] | -
r_4291_fwd: D-Glyceraldehyde:NAD+ oxidoreductase | NAD + H2O + D-glyceraldehyde + 9.87856e-06 YMR110C → 2 H+ + NADH + D-Glycerate | cytoplasm | - | HFD1 [YMR110C] | -
r_4291_rvs: D-Glyceraldehyde:NAD+ oxidoreductase | 2 H+ + NADH + D-Glycerate + 5.43213e-05 YMR110C → NAD + H2O + D-glyceraldehyde | cytoplasm | - | HFD1 [YMR110C] | -
r_1797: fructose-1-phosphate kinase | ATP + D-fructose 1-phosphate → H+ + ADP + D-fructose 1,6-bisphosphate | cytoplasm | - | - | -
r_0354_2: dihydroxyacetone kinase | ATP + glycerone + 0.000239637 YML070W → H+ + ADP + dihydroxyacetone phosphate | cytoplasm | - | DAK1 [YML070W] | -
r_0678: L-aminoadipate-semialdehyde dehydrogenase (NADPH) | H+ + NADPH + L-2-aminoadipate + ATP + 1.38449e-05 YBR115C + 1.38449e-05 YGL154C → NADP(+) + AMP + diphosphate + L-allysine | cytoplasm | - | LYS2 [YBR115C] and LYS5 [YGL154C] | -
r_0087_fwd: 5-methylthioribose-1-phosphate isomerase | S-methyl-5-thio-alpha-D-ribose 1-phosphate + 2.60387e-05 YPR118W → S-methyl-5-thio-D-ribulose 1-phosphate | cytoplasm | - | MRI1 [YPR118W] | -
r_0086: 5-methylthio-5-deoxy-D-ribulose 1-phosphate dehydratase | S-methyl-5-thio-D-ribulose 1-phosphate + 7.29522e-07 YJR024C → 5-(methylsulfanyl)-2,3-dioxopentyl phosphate + H2O | cytoplasm | - | MDE1 [YJR024C] | -
r_0013: 2,3-diketo-5-methylthio-1-phosphopentane degradation reaction | 5-(methylsulfanyl)-2,3-dioxopentyl phosphate + 3 H2O + 3.44944e-05 YEL038W + 3.44944e-05 YMR009W → 6 H+ + 4-methylthio-2-oxobutanoate + formate + phosphate | cytoplasm | - | UTR4 [YEL038W] and ADI1 [YMR009W] | -
r_4660_fwd: 2-oxo acid decarboxylase | H+ + 4-methylthio-2-oxobutanoate + 4.00583e-06 YHR137W → CO2 + methional | cytoplasm | - | ARO9 [YHR137W] | -
r_4660_rvs: 2-oxo acid decarboxylase | CO2 + methional + 5.03108e-05 YHR137W → H+ + 4-methylthio-2-oxobutanoate | cytoplasm | - | ARO9 [YHR137W] | -
r_4661_1: aldehyde dehydrogenase (methionol, NAD) | H+ + NADH + methional + 6.03359e-07 YBR145W → NAD + methionol | cytoplasm | - | ADH5 [YBR145W] | -
r_4661_2: aldehyde dehydrogenase (methionol, NAD) | H+ + NADH + methional + 1.35819e-06 YDL168W → NAD + methionol | cytoplasm | - | SFA1 [YDL168W] | -
r_4661_3: aldehyde dehydrogenase (methionol, NAD) | H+ + NADH + methional + 1.7366e-06 YOL086C → NAD + methionol | cytoplasm | - | ADH1 [YOL086C] | -
r_4663_1: aldehyde dehydrogenase (methionol, NADP) | H+ + NADPH + methional + 4.63824e-05 YCR105W → NADP(+) + methionol | cytoplasm | - | ADH7 [YCR105W] | -
r_4663_2: aldehyde dehydrogenase (methionol, NADP) | H+ + NADPH + methional + 3.03499e-05 YDR368W → NADP(+) + methionol | cytoplasm | - | YPR1 [YDR368W] | -
r_4663_3: aldehyde dehydrogenase (methionol, NADP) | H+ + NADPH + methional + 0.000139385 YMR318C → NADP(+) + methionol | cytoplasm | - | ADH6 [YMR318C] | -
r_0087_rvs: 5-methylthioribose-1-phosphate isomerase | S-methyl-5-thio-D-ribulose 1-phosphate + 7.54357e-05 YPR118W → S-methyl-5-thio-alpha-D-ribose 1-phosphate | cytoplasm | - | MRI1 [YPR118W] | -
r_1002: spermine synthase | S-adenosylmethioninamine + spermidine + 1.3428e-06 YLR146C → H+ + 5'-S-methyl-5'-thioadenosine + spermine | cytoplasm | - | SPE4 [YLR146C] | -
r_0937: poylamine oxidase | H2O + oxygen + spermine + 3.67621e-05 YMR020W → 3-aminopropanal + hydrogen peroxide + spermidine | cytoplasm | - | FMS1 [YMR020W] | -
r_0060_fwd: 3-isopropylmalate dehydratase | (2R,3S)-3-isopropylmalate + 0.000107715 YGL009C → H2O + 2-isopropylmaleic acid | cytoplasm | - | LEU1 [YGL009C] | -
r_0061: 3-isopropylmalate dehydrogenase | NAD + (2R,3S)-3-isopropylmalate + 5.52507e-05 YCL018W → H+ + NADH + (2S)-2-isopropyl-3-oxosuccinate | cytoplasm | - | LEU2 [YCL018W] | -
r_0029: 2-oxo-4-methyl-3-carboxypentanoate decarboxylation | H+ + (2S)-2-isopropyl-3-oxosuccinate + 8.98984e-05 YJR148W → 4-methyl-2-oxopentanoate + CO2 | cytoplasm | - | BAT2 [YJR148W] | -
r_4566: ATP:D-Gluconate 6-phosphotransferase | H+ + ADP + 6-phospho-D-gluconate → ATP + D-gluconate | cytoplasm | - | - | -
r_4232: ATP:D-Gluconate 6-phosphotransferase | ATP + D-gluconate + 0.000635219 YDR248C → H+ + ADP + 6-phospho-D-gluconate | cytoplasm | - | YDR248C | -
r_4567: 6-phosphogluconate phosphatase | H2O + 6-phospho-D-gluconate → phosphate + D-gluconate | cytoplasm | - | - | -
r_0091_2: 6-phosphogluconolactonase | H2O + 6-O-phosphono-D-glucono-1,5-lactone + 0.000141935 YHR163W → H+ + 6-phospho-D-gluconate | cytoplasm | - | SOL3 [YHR163W] | -
r_0694: L-tryptophan:oxygen 2,3-oxidoreductase (decyclizing) | oxygen + L-tryptophan + 0.000641079 YJR078W → N-formyl-L-kynurenine | cytoplasm | - | BNA2 [YJR078W] | -
r_0762: N-formyl-L-kynurenine amidohydrolase | H2O + N-formyl-L-kynurenine + 6.21108e-06 YDR428C → H+ + formate + L-kynurenine | cytoplasm | - | BNA7 [YDR428C] | -
r_0821: orotidine-5'-phosphate decarboxylase | H+ + orotidine 5'-(dihydrogen phosphate) + 1.39368e-05 YEL021W → CO2 + UMP | cytoplasm | - | URA3 [YEL021W] | -
r_0206: arginase | H2O + L-arginine + 1.66373e-05 YPL111W → urea + ornithine | cytoplasm | - | CAR1 [YPL111W] | -
r_0817: ornithine decarboxylase | H+ + ornithine + 8.53543e-05 YKL184W → CO2 + putrescine | cytoplasm | - | SPE1 [YKL184W] | -
r_0189_rvs: allantoate amidinohydrolase | urea + ureidoglycolic acid + 1.59766e-07 YIR029W → H2O + allantoate | cytoplasm | - | DAL2 [YIR029W] | -
r_0189_fwd: allantoate amidinohydrolase | H2O + allantoate + 2.35403e-07 YIR029W → urea + ureidoglycolic acid | cytoplasm | - | DAL2 [YIR029W] | -
r_1075: urea carboxylase | ATP + bicarbonate + urea + 2.29823e-07 YBR208C → H+ + phosphate + ADP + urea-1-carboxylic acid | cytoplasm | - | DUR12 [YBR208C] | -
r_0191: allophanate hydrolase | 3 H+ + H2O + urea-1-carboxylic acid + 9.1145e-06 YBR208C → 2 ammonium + 2 CO2 | cytoplasm | - | DUR12 [YBR208C] | -
r_4210_1_fwd: urea hydro-lyase (cyanamide-forming) | urea + 4.85251e-06 YFL061W → H2O + Cyanamide | cytoplasm | - | DDI3 [YFL061W] | -
r_4210_1_rvs: urea hydro-lyase (cyanamide-forming) | H2O + Cyanamide + 6.64192e-05 YFL061W → urea | cytoplasm | - | DDI3 [YFL061W] | -
r_4210_2_fwd: urea hydro-lyase (cyanamide-forming) | urea + 3.33081e-06 YNL335W → H2O + Cyanamide | cytoplasm | - | DDI2 [YNL335W] | -
r_4210_2_rvs: urea hydro-lyase (cyanamide-forming) | H2O + Cyanamide + 0.000124999 YNL335W → urea | cytoplasm | - | DDI2 [YNL335W] | -
r_1076: ureidoglycolate hydrolase | 2 H+ + H2O + ureidoglycolic acid + 3.35788e-05 YIR032C → 2 ammonium + CO2 + glyoxylate | cytoplasm | - | DAL3 [YIR032C] | -
r_0190_rvs: allantoinase, reaction | H+ + allantoate + 3.37339e-06 YIR027C → H2O + allantoin | cytoplasm | - | DAL1 [YIR027C] | -
r_0190_fwd: allantoinase, reaction | H2O + allantoin + 1.91217e-06 YIR027C → H+ + allantoate | cytoplasm | - | DAL1 [YIR027C] | -
r_4366: ATP:L-arginine Nomega-phosphotransferase | H+ + ADP + N(omega)-phospho-L-arginine ⇌ ATP + L-arginine | cytoplasm | - | - | -
r_0526: guanine deaminase | H+ + H2O + guanine + 8.41721e-06 YDL238C → ammonium + 9H-xanthine | cytoplasm | - | GUD1 [YDL238C] | -
r_1664: bicarbonate formation | H2O + CO2 ⇌ H+ + bicarbonate | mitochondrion | - | - | -
r_1665: bicarbonate formation | H2O + CO2 ⇌ H+ + bicarbonate | nucleus | - | - | -
r_1668: bicarbonate formation | H2O + CO2 ⇌ H+ + bicarbonate | extracellular | - | - | -
r_1690: CMP nucleosidase | H2O + CMP → cytosine + ribose-5-phosphate | cytoplasm | - | - | -
r_0318: cytosine deaminase | H+ + H2O + cytosine + 0.00258791 YPR062W → ammonium + uracil | cytoplasm | - | FCY1 [YPR062W] | -
r_1703: cytidylate kinase (CMP) | CMP + ATP → ADP + CDP | cytoplasm | - | - | -
r_1722: ATP deamination | H+ + H2O + ATP → ammonium + ITP | cytoplasm | - | - | -
r_0807: nucleoside triphosphatase | H2O + ITP + 5.17724e-05 YER005W → H+ + phosphate + IDP | cytoplasm | - | YND1 [YER005W] | -
r_0793: nucleoside diphosphatase | H2O + IDP + 1.17011e-05 YER005W → H+ + phosphate + IMP | cytoplasm | - | YND1 [YER005W] | -
r_0801: nucleoside diphosphate kinase | ATP + IDP + 1.31071e-05 YKL067W → ADP + ITP | cytoplasm | - | YNK1 [YKL067W] | -
r_1724: ADP deamination | H+ + H2O + ADP → ammonium + IDP | cytoplasm | - | - | -
r_1871: L-1-pyrroline-3-hydroxy-5-carboxylate spontaneous conversion to L-4-hydroxyglutamate semialdehyde | H+ + H2O + 1-pyrroline-3-hydroxy-5-carboxylic acid → L-4-hydroxyglutamic semialdehyde | mitochondrion | - | - | -
r_1997: panthetheine-phosphate adenylyltransferase | H+ + ATP + pantetheine 4'-phosphate → diphosphate + 3'-dephospho-CoA | mitochondrion | - | - | -
r_2816: lysoPC acyltransferase (1-18:0, 2-16:1), mitochondrial membrane | 1-acylglycerophosphocholine (18:0) + palmitoleoyl-CoA(4-) → phosphatidylcholine (1-18:0, 2-16:1) + CoA | mitochondrial membrane | - | - | -
r_2817: lysoPC acyltransferase (1-18:0, 2-18:1), mitochondrial membrane | 1-acylglycerophosphocholine (18:0) + oleoyl-CoA → phosphatidylcholine (1-18:0, 2-18:1) + CoA | mitochondrial membrane | - | - | -
r_2818: lysoPC acyltransferase (1-18:1, 2-16:1), mitochondrial membrane | 1-acylglycerophosphocholine (18:1) + palmitoleoyl-CoA(4-) → phosphatidylcholine (1-18:1, 2-16:1) + CoA | mitochondrial membrane | - | - | -
r_2819: lysoPC acyltransferase (1-18:1, 2-18:1), mitochondrial membrane | 1-acylglycerophosphocholine (18:1) + oleoyl-CoA → phosphatidylcholine (1-18:1, 2-18:1) + CoA | mitochondrial membrane | - | - | -
r_3336: PA kinase (1-16:0, 2-18:1), Golgi membrane | H+ + phosphatidate (1-16:0, 2-18:1) + ATP ⇌ ADP + 1,2-diacylglycerol 3-diphosphate (1-16:0, 2-18:1) | Golgi membrane | - | - | -
r_3344: PA kinase (1-16:0, 2-18:1), vacuolar membrane | H+ + phosphatidate (1-16:0, 2-18:1) + ATP ⇌ ADP + 1,2-diacylglycerol 3-diphosphate (1-16:0, 2-18:1) | vacuolar membrane | - | - | -
r_4046: non-growth associated maintenance reaction | H2O + ATP → H+ + phosphate + ADP | cytoplasm | - | - | -
r_4152_1_fwd: Cytochrome c apocytochrome-c-lyase | Cytochrome c → ferroheme b + Apocytochrome c | mitochondrion | - | CYC3 [YAL039C] | -
r_4152_2_fwd: Cytochrome c apocytochrome-c-lyase | Cytochrome c → ferroheme b + Apocytochrome c | mitochondrion | - | CYT2 [YKL087C] | -
r_4196_1_rvs: NADH:ferricytochrome-b5 oxidoreductase | 2 Ferrocytochrome b5 + H+ → 2 Ferricytochrome b5 + NADH | endoplasmic reticulum membrane | - | CBR1 [YIL043C] | -
r_4196_2_rvs: NADH:ferricytochrome-b5 oxidoreductase | 2 Ferrocytochrome b5 + H+ → 2 Ferricytochrome b5 + NADH | endoplasmic reticulum membrane | - | PGA3 [YML125C] | -
r_4240_fwd: Dolichyl-diphosphooligosaccharide--protein glycosyltransferase subunit STT3 (Oligosaccharyl transferase subunit STT3) (EC 2.4.99.18) | Protein asparagine + G00008 → H+ + Dolichyl diphosphate + G00009 | endoplasmic reticulum | - | STT3 [YGL022W] | -